One subsystem of KBase model GCF_001021025.1, a genome-scale metabolic model of Corynebacterium epidermidicanis: 13 reactions and 8 genes.
The model file names no subsystems; reactions are grouped by the subsystem or pathway that their identifiers have in BiGG, VMH, KEGG or MetaCyc, so a group may be only a fragment of its pathway.

reaction | equation | compartment | EC | gene rule | PMID
dimethyallyl diphosphate:NADP+ oxidoreductase | NADPH + H+ + 1-Hydroxy-2-methyl-2-butenyl 4-diphosphate => H2O + NADP + DMAPP | cytosol | 1.17.1.2 | CEPID_RS04360 | -
Isopentenyl-diphosphate delta3-delta2-isomerase | Isopentenyldiphosphate <=> DMAPP | cytosol | 5.3.3.2 | CEPID_RS08690 | -
Dimethylallyl-diphosphate:isopentenyl-diphosphate | Isopentenyldiphosphate + DMAPP => PPi + H+ + Geranyldiphosphate | cytosol | 2.5.1.1 | CEPID_RS08125 | -
Geranyl-diphosphate:isopentenyl-diphosphate geranyltrans-transferase | Isopentenyldiphosphate + Geranyldiphosphate => PPi + H+ + Farnesyldiphosphate | cytosol | 2.5.1.10 | CEPID_RS01720 or CEPID_RS08125 | -
trans,trans-Farnesyl-diphosphate:isopentenyl-diphosphate farnesyltranstransferase | Isopentenyldiphosphate + Farnesyldiphosphate => PPi + H+ + Geranylgeranyl diphosphate | cytosol | 2.5.1.29 | CEPID_RS01720 or CEPID_RS08125 | -
Undecaprenyl diphosphate synthase | 8 Isopentenyldiphosphate + Farnesyldiphosphate => 8 PPi + 8 H+ + Bactoprenyl diphosphate | cytosol | 2.5.1.31 | - | -
1-Deoxy-D-xylulose-5-phosphate isomeroreductase | NADP + 2-C-methyl-D-erythritol4-phosphate <=> NADPH + H+ + 1-deoxy-D-xylulose5-phosphate | cytosol | 1.1.1.267 | CEPID_RS07500 | -
1-hydroxy-2-methyl-2-(E)-butenyl 4-diphosphate reductase (dmpp) | NADH + H+ + 1-Hydroxy-2-methyl-2-butenyl 4-diphosphate => H2O + NAD + DMAPP | cytosol | 1.17.1.2 | CEPID_RS04360 | -
isopentenyl-diphosphate:NAD+ oxidoreductase | NADH + H+ + 1-Hydroxy-2-methyl-2-butenyl 4-diphosphate => H2O + NAD + Isopentenyldiphosphate | cytosol | 1.17.1.2 | CEPID_RS04360 | -
CTP: 2-C-Methyl-D-erythritol 4-phosphate cytidylyltransferase | CTP + 2-C-methyl-D-erythritol4-phosphate <=> PPi + 4--cytidine5-diphospho-2-C-methyl-D-erythritol | cytosol | 2.7.7.60 | CEPID_RS10345 | -
ATP:4-(Cytidine 5'-diphospho)-2-C-methyl-D-erythritol 2-phosphotransferase | ATP + 4--cytidine5-diphospho-2-C-methyl-D-erythritol <=> ADP + H+ + 2-phospho-4--cytidine5-diphospho-2-C-methyl-D-erythritol | cytosol | 2.7.1.148 | CEPID_RS03960 | -
2-Phospho-4-(cytidine 5'-diphospho)-2-C-methyl-D-erythritol CMP-lyase (cyclizing) | 2-phospho-4--cytidine5-diphospho-2-C-methyl-D-erythritol <=> CMP + 2-C-methyl-D-erythritol2-4-cyclodiphosphate | cytosol | 4.6.1.12 | CEPID_RS10340 | -
isopentenyl-diphosphate:NAD(P)+ oxidoreductase | NADPH + H+ + 1-Hydroxy-2-methyl-2-butenyl 4-diphosphate => H2O + NADP + Isopentenyldiphosphate | cytosol | 1.17.1.2 | CEPID_RS04360 | -

Genes: CEPID_RS04360, CEPID_RS01720, CEPID_RS08125, CEPID_RS07500, CEPID_RS08690, CEPID_RS10340, CEPID_RS03960, CEPID_RS10345

Subsystem: Terpenoid backbone biosynthesis